Cardiolipin Biosynthesis CL(8:0/8:0/13:0/17:0) (SMP0345518)

Organism: Mus musculus
Category: Metabolite Pathway / Metabolic

Summary
Cardiolipin (CL) is an important component of the inner mitochondrial membrane where it constitutes about 20% of the total lipid composition. It is essential for the optimal function of numerous enzymes that are involved in mitochondrial energy metabolism (Wikipedia). Cardiolipin biosynthesis occurs mainly in the mitochondria, but there also exists an alternative synthesis route for CDP-diacylglycerol that takes place in the endoplasmic reticulum. This second route may supplement this pathway. All membrane-localized enzymes are coloured dark green in the image. First, dihydroxyacetone phosphate (or glycerone phosphate) from glycolysis is used by the cytosolic enzyme glycerol-3-phosphate dehydrogenase [NAD(+)] to synthesize sn-glycerol 3-phosphate. Second, the mitochondrial outer membrane enzyme glycerol-3-phosphate acyltransferase esterifies an acyl-group to the sn-1 position of sn-glycerol 3-phosphate to form 1-acyl-sn-glycerol 3-phosphate (lysophosphatidic acid or LPA). Third, the enzyme 1-acyl-sn-glycerol-3-phosphate acyltransferase converts LPA into phosphatidic acid (PA or 1,2-diacyl-sn-glycerol 3-phosphate) by esterifying an acyl-group to the sn-2 position of the glycerol backbone. PA is then transferred to the inner mitochondrial membrane to continue cardiolipin synthesis. Fourth, magnesium-dependent phosphatidate cytidylyltransferase catalyzes the conversion of PA into CDP-diacylglycerol. Fifth, CDP-diacylglycerol--glycerol-3-phosphate 3-phosphatidyltransferase synthesizes phosphatidylglycerophosphate (PGP). Sixth, phosphatidylglycerophosphatase and protein-tyrosine phosphatase dephosphorylates PGP to form phosphatidylglycerol (PG). Last, cardiolipin synthase catalyzes the synthesis of cardiolipin by transferring a phosphatidyl group from a second CDP-diacylglycerol to PG. It requires a divalent metal cation cofactor.

References
PMID 3027100, PMID 3755721, PMID 3015943, PMID 1721057, PMID 16682971, PMID 16141072